One subsystem of Model Exported from COBRA Toolbox (emilpaulitz/PCM), a genome-scale metabolic model of an organism or community that the file does not name: 4 reactions and 2 genes.

reaction | equation | compartment | EC | gene rule | PMID
(S)-malate:NAD+ oxidoreductase | Malate + Nicotinamide adenine dinucleotide + 0.00206286 prot_G00655 -> Nicotinamide adenine dinucleotide - reduced + Oxaloacetate + H+, proton | chloroplast | 1.1.1.37 | ATShahdara_3G43470 | -
(S)-malate:NAD+ oxidoreductase (reversible) | Nicotinamide adenine dinucleotide - reduced + Oxaloacetate + H+, proton + 0.0021426 prot_G00655 -> Malate + Nicotinamide adenine dinucleotide | chloroplast | 1.1.1.37 | ATShahdara_3G43470 | -
(S)-malate:NADP+ oxidoreductase | Nicotinamide adenine dinucleotide phosphate + Malate + 0.00736568 prot_G01268 -> Nicotinamide adenine dinucleotide phosphate - reduced + Oxaloacetate + H+, proton | chloroplast | 1.1.1.82 | ATShahdara_5G57010 | -
(S)-malate:NADP+ oxidoreductase (reversible) | Nicotinamide adenine dinucleotide phosphate - reduced + Oxaloacetate + H+, proton + 0.00736568 prot_G01268 -> Nicotinamide adenine dinucleotide phosphate + Malate | chloroplast | 1.1.1.82 | ATShahdara_5G57010 | -

Subsystem: MetaCyc:malate-oxaloacetate shuttle II